De Novo Triacylglycerol Biosynthesis TG(16:1(9Z)/16:0/20:4(5Z,8Z,11Z,14Z)) (SMP0021222, PW022097)

Organism: Homo sapiens
Category: Metabolite Pathway / Metabolic

Description:
A triglyceride (TG, triacylglycerol, TAG, or triacylglyceride) is an ester derived from glycerol and three fatty acids. Triglycerides are the main constituents of body fat in humans and other animals, as well as vegetable fat. They are also present in the blood to enable the bidirectional transference of adipose fat and blood glucose from the liver, and are a major component of human skin oils. (Wikipedia) De novo biosynthesis of triglycerides is also known as the phosphatidic acid pathway, and it is mainly associated with the liver and adipose tissue. All membrane-localized enzymes are coloured dark green in the image. First, dihydroxyacetone phosphate (or glycerone phosphate) from glycolysis is used by the cytosolic enzyme glycerol-3-phosphate dehydrogenase [NAD(+)] to synthesize sn-glycerol 3-phosphate. Second, the mitochondrial outer membrane enzyme glycerol-3-phosphate acyltransferase esterifies an acyl-group to the sn-1 position of sn-glycerol 3-phosphate to form 1-acyl-sn-glycerol 3-phosphate (lysophosphatidic acid or LPA). The next three steps are localized to the endoplasmic reticulum membrane. The enzyme 1-acyl-sn-glycerol-3-phosphate acyltransferase converts LPA into phosphatidic acid (1,2-diacyl-sn-glycerol 3-phosphate) by esterifying an acyl-group to the sn-2 position of the glycerol backbone. Next, magnesium-dependent phosphatidate phosphatase catalyzes the conversion of phosphatidic acid into diacylglycerol. Last, the enzyme diacylglycerol O-acyltransferase synthesizes triacylglycerol from diacylglycerol and a fatty acyl-CoA.

Proteins:
Glycerol-3-phosphate acyltransferase 1, mitochondrial (GPAM, Q9HCL2); Glycerol-3-phosphate dehydrogenase [NAD(+)], cytoplasmic (GPD1, P21695); 1-acyl-sn-glycerol-3-phosphate acyltransferase alpha (AGPAT1, Q99943); Diacylglycerol O-acyltransferase 1 (DGAT1, O75907); Phosphatidate phosphatase LPIN1 (LPIN1, Q14693)

Metabolites:
Arachidonyl-CoA; Coenzyme A; DG(16:1(9Z)/16:0/0:0); Dihydroxyacetone phosphate; Glycerol 3-phosphate; Hydrogen Ion; LPA(16:1(9Z)/0:0); NAD; NADH; PA(16:1(9Z)/16:0); Palmitoleyl-CoA; Palmityl-CoA; Phosphate; TG(16:1(9Z)/16:0/20:4(5Z,8Z,11Z,14Z)); Water

Steps:
1. NADH + Dihydroxyacetone phosphate + Hydrogen Ion => NAD + Glycerol 3-phosphate; enzyme: Glycerol-3-phosphate dehydrogenase [NAD(+)], cytoplasmic (GPD1)
2. Palmitoleyl-CoA + Glycerol 3-phosphate => Coenzyme A + LPA(16:1(9Z)/0:0); enzyme: Glycerol-3-phosphate acyltransferase 1, mitochondrial (GPAM)
3. LPA(16:1(9Z)/0:0) + Palmityl-CoA => Coenzyme A + PA(16:1(9Z)/16:0); enzyme: 1-acyl-sn-glycerol-3-phosphate acyltransferase alpha (AGPAT1)
4. Water + PA(16:1(9Z)/16:0) => DG(16:1(9Z)/16:0/0:0) + Phosphate; enzyme: Phosphatidate phosphatase LPIN1 (LPIN1)
5. DG(16:1(9Z)/16:0/0:0) + Arachidonyl-CoA => Coenzyme A + TG(16:1(9Z)/16:0/20:4(5Z,8Z,11Z,14Z)); enzyme: Diacylglycerol O-acyltransferase 1 (DGAT1)

Linked pathways:
Glycolysis via Dihydroxyacetone phosphate

References:
PMID 18238778, PMID 21873652, PMID 16214399, PMID 8944226, PMID 24549054, PMID 7772607, PMID 14702039, PMID 17974005